Path2Models BMID000000140818: Peptidoglycan biosynthesis
Organism: Bacillus cereus (strain Q1)
15 reactions and 30 genes.
The model assigns no subsystems; reactions are grouped by the KEGG pathway of their KEGG reaction, so a group may be only a fragment of its pathway. Arrows are two-way because the pipeline did not curate directions.

- H(+) + UDP-N-acetylmuramoyl-L-alanyl-D-glutamyl-6-carboxy-L-lysyl-D-alanyl-D-alanine + ADP + phosphate ⇌ UDP-N-acetylmuramoyl-L-alanyl-D-gamma-glutamyl-meso-2,6-diaminoheptanedioate(4-) + ATP + D-alanyl-D-alanine in the intracellular. UDP-N-acetylmuramoyl-L-alanyl-D-glutamyl-meso-2,6-diaminoheptanedioate:D-alanyl-D-alanine ligase(ADP-forming) (EC 6.3.2.10, 6.3.2.15), encoded by BCQ_0262 or BCQ_2152 or MetaCyc_GJ7M_258_MONOMER.
- H(+) + D-alanyl-D-alanine + ADP + phosphate ⇌ 2 D-alanine zwitterion + ATP in the intracellular. D-alanine:D-alanine ligase (ADP-forming) (EC 6.3.2.4), encoded by BCQ_0261 or BCQ_2484 or MetaCyc_GJ7M_257_MONOMER or MetaCyc_GJ7M_2471_MONOMER.
- H(+) + ADP + UDP-N-acetyl-alpha-D-muramoyl-L-alanyl-gamma-D-glutamyl-L-lysyl-D-alanyl-D-alanine + phosphate ⇌ ATP + D-alanyl-D-alanine + UDP-N-acetylmuramoyl-L-alanyl-D-gamma-glutamyl-L-lysine(3-) in the intracellular. UDP-N-acetylmuramoyl-L-alanyl-D-glutamyl-L-lysine:alanyl-D-alanine ligase (ADP-forming) (EC 6.3.2.10), encoded by BCQ_0262 or BCQ_2152.
- H(+) + ADP + UDP-N-acetylmuramoyl-L-alanyl-D-gamma-glutamyl-L-lysine(3-) + phosphate ⇌ ATP + L-lysinium(1+) + UDP-N-acetylmuramoyl-L-alanyl-D-glutamate(4-) in the intracellular. UDP-N-acetylmuramoyl-L-alanyl-D-glutamate:L-lysine gamma-ligase (ADP-forming) (EC 6.3.2.7), encoded by MetaCyc_GJ7M_3688_MONOMER.
- H(+) + UDP-N-acetylmuramoyl-L-alanyl-D-gamma-glutamyl-meso-2,6-diaminoheptanedioate(4-) + ADP + phosphate ⇌ ATP + meso-2,6-diaminopimelic acid dizwitterion + UDP-N-acetylmuramoyl-L-alanyl-D-glutamate(4-) in the intracellular. UDP-N-acetylmuramoyl-L-alanyl-D-glutamate:(L)-meso-2,6-diaminoheptanedioate gamma-ligase (ADP-forming) (EC 6.3.2.13), encoded by BCQ_3700 or MetaCyc_GJ7M_3688_MONOMER.
- H(+) + ADP + phosphate + UDP-N-acetylmuramoyl-L-alanyl-D-glutamate(4-) ⇌ UDP-N-acetylmuramoyl-L-alaninate(3-) + ATP + D-glutamate in the intracellular. UDP-N-acetylmuramoyl-L-alanine:D-glutamate ligase(ADP-forming) (EC 6.3.2.9), encoded by BCQ_3698 or MetaCyc_GJ7M_3686_MONOMER.
- H(+) + UDP-N-acetylmuramoyl-L-alaninate(3-) + ADP + phosphate ⇌ ATP + L-alanine zwitterion + UDP-N-acetyl-alpha-D-muramate in the intracellular. UDP-N-acetylmuramate:L-alanine ligase (ADP-forming) (EC 6.3.2.8), encoded by BCQ_4501 or MetaCyc_GJ7M_4489_MONOMER.
- H(+) + NADH(2-) + UDP-N-acetyl-3-O-(1-carboxylatovinyl)-alpha-D-glucosamine ⇌ UDP-N-acetyl-alpha-D-muramate + NAD(+) in the intracellular. UDP-N-acetylmuramate:NADP+ oxidoreductase (EC 1.1.1.158), encoded by BCQ_3695 or BCQ_4888.
- H(+) + UDP-N-acetyl-3-O-(1-carboxylatovinyl)-alpha-D-glucosamine + NADPH ⇌ NADP(+) + UDP-N-acetyl-alpha-D-muramate in the intracellular. UDP-N-acetylmuramate:NADP+ oxidoreductase (EC 1.1.1.158), encoded by BCQ_3695 or BCQ_4888 or MetaCyc_GJ7M_1687_MONOMER or MetaCyc_GJ7M_3683_MONOMER or MetaCyc_GJ7M_4875_MONOMER.
- H2O + Undecaprenyl diphosphate ⇌ H(+) + ditrans,octacis-undecaprenyl phosphate + phosphate in the intracellular. undecaprenyl-diphosphate phosphohydrolase (EC 3.6.1.27), encoded by BCQ_0750 or BCQ_1458 or BCQ_2561.
- undecaprenyldiphosphonato-N-acetylmuramoyl-L-alanyl-D-gamma-glutamyl-L-lysyl-D-alanyl-D-alanine + UMP(2-) ⇌ UDP-N-acetyl-alpha-D-muramoyl-L-alanyl-gamma-D-glutamyl-L-lysyl-D-alanyl-D-alanine + ditrans,octacis-undecaprenyl phosphate in the intracellular. UDPMurAc(oyl-L-Ala-D-gamma-Glu-L-Lys-D-Ala-D-Ala):undecaprenyl-phosphate phospho-N-acetylmuramoyl-pentapeptide-transferase (EC 2.7.8.13), encoded by BCQ_3699.
- UDP-N-acetylmuramoyl-L-alanyl-D-glutamyl-6-carboxy-L-lysyl-D-alanyl-D-alanine + ditrans,octacis-undecaprenyl phosphate ⇌ N-acetylmuramoyl-L-alanyl-D-glutamyl-meso-2,6-diaminopimelyl-D-alanyl-D-alanine-diphosphoundecaprenol + UMP(2-) in the intracellular. UDP-N-acetylmuramoyl-L-alanyl-gamma-D-glutamyl-meso-2,6-diaminopimeloyl-D-alanyl-D-alanine:undecaprenyl-phosphate phospho-N-acetylmuramoyl-pentapeptide-transferase (EC 2.7.8.13), encoded by BCQ_3699 or MetaCyc_GJ7M_3687_MONOMER.
- H(+) + N-acetylmuramoyl-L-alanyl-D-glutamyl-meso-2,6-diaminopimelyl-D-alanyl-D-alanine-diphosphoundecaprenyl-N-acetylglucosamine + UDP ⇌ N-acetylmuramoyl-L-alanyl-D-glutamyl-meso-2,6-diaminopimelyl-D-alanyl-D-alanine-diphosphoundecaprenol + UDP-N-acetyl-alpha-D-glucosamine(2-) in the intracellular. UDP-N-acetyl-D-glucosamine:undecaprenyl-diphospho-N-acetylmuramoyl-L-alanyl-gamma-D-glutamyl-meso-2,6-diaminopimeloyl-D-alanyl-D-alanine 4-beta-N-acetylglucosaminlytransferase (EC 2.4.1.227), encoded by BCQ_3696 or BCQ_4037 or MetaCyc_GJ7M_3684_MONOMER.
- UDP-N-acetyl-alpha-D-glucosamine(2-) + phosphoenolpyruvate ⇌ UDP-N-acetyl-3-O-(1-carboxylatovinyl)-alpha-D-glucosamine + phosphate in the intracellular. Phosphoenolpyruvate:UDP-N-acetyl-D-glucosamine 1-carboxyvinyl-transferase (EC 2.5.1.7), encoded by BCQ_5127 or BCQ_5175 or MetaCyc_GJ7M_5114_MONOMER or MetaCyc_GJ7M_5162_MONOMER.
- H(+) + undecaprenyldiphosphonato-N-acetyl-(N-acetylglucosaminyl)muramoyl-L-alanyl-gamma-D-glutamyl-L-lysyl-D-alanyl-D-alanine + UDP ⇌ undecaprenyldiphosphonato-N-acetylmuramoyl-L-alanyl-D-gamma-glutamyl-L-lysyl-D-alanyl-D-alanine + UDP-N-acetyl-alpha-D-glucosamine(2-) in the intracellular. UDP-N-acetyl-D-glucosamine:N-acetyl-alpha-D-muramyl(oyl-L-Ala-gamma-D-Glu-L-Lys-D-Ala-D-Ala)-diphosphoundecaprenol 4-beta-N-acetylglucosaminlytransferase (EC 2.4.1.227), encoded by BCQ_3696 or BCQ_4037.

Genes: BCQ_0262, BCQ_2152, MetaCyc_GJ7M_258_MONOMER, BCQ_3700, MetaCyc_GJ7M_3688_MONOMER, BCQ_4501, MetaCyc_GJ7M_4489_MONOMER, BCQ_3698, MetaCyc_GJ7M_3686_MONOMER, BCQ_0261, BCQ_2484, MetaCyc_GJ7M_257_MONOMER, MetaCyc_GJ7M_2471_MONOMER, BCQ_5127, BCQ_5175, MetaCyc_GJ7M_5114_MONOMER, MetaCyc_GJ7M_5162_MONOMER, BCQ_3695, BCQ_4888, MetaCyc_GJ7M_1687_MONOMER, MetaCyc_GJ7M_3683_MONOMER, MetaCyc_GJ7M_4875_MONOMER, BCQ_0750, BCQ_1458, BCQ_2561, BCQ_3696, BCQ_4037, BCQ_3699, MetaCyc_GJ7M_3687_MONOMER, MetaCyc_GJ7M_3684_MONOMER